AGORA2 Bacteroides sartorii dnLKV3: Tyrosine metabolism
Organism: Bacteroides sartorii dnLKV3
3 reactions and 8 genes.

1. prephenate dehydrogenase (PPND), EC 1.3.1.12
   Nicotinamide adenine dinucleotide + Prephenate => 3-(4-hydroxyphenyl)pyruvate + Carbon dioxide + Nicotinamide adenine dinucleotide - reduced  (cytosol)
   Genes: C802_RS13835

2. Tyrosine Transaminase (TYRTA), EC 2.6.1.1, 2.6.1.5, 2.6.1.57, 2.6.1.9
   2-Oxoglutarate + L-tyrosine <=> 3-(4-hydroxyphenyl)pyruvate + L-glutamate  (cytosol)
   Genes: (C802_RS05530 or C802_RS12085 or C802_RS13825 or C802_RS00820 or C802_RS21175) or C802_RS13825 or (C802_RS20270 and C802_RS09810)

3. PrephenateNADP+ oxidoreductase(decarboxylating) (PPND2), EC 1.3.1.13
   Nicotinamide adenine dinucleotide phosphate + Prephenate => 3-(4-hydroxyphenyl)pyruvate + Carbon dioxide + Nicotinamide adenine dinucleotide phosphate - reduced  (cytosol)
   Genes: C802_RS13835

Genes: C802_RS13835, C802_RS05530, C802_RS12085, C802_RS13825, C802_RS00820, C802_RS21175, C802_RS20270, C802_RS09810